AGORA2 Escherichia coli O104 H4 str 11 4632 C3: Vitamin B6 metabolism
Organism: Escherichia coli O104 H4 str 11 4632 C3
15 reactions and 19 genes.

1. Erythrose 4-phosphate dehydrogenase, EC 1.2.1.72
   D-Erythrose 4-phosphate + H2O + NAD+ ⇌ 4-Phospho-D-erythronate + 2 H+ + NADH  (cytosol)
   Genes: 1068619.3.4980.peg

2. Erythronate 4-phosphate (4per) dehydrogenase, EC 1.1.1.290
   4-Phospho-D-erythronate + NAD+ ⇌ H+ + NADH + 2-Oxo-3-hydroxy-4-phosphobutanoate  (cytosol)
   Genes: 1068619.3.915_3.peg

3. O-Phospho-4-hydroxy-L-threonine:2-oxoglutarate aminotransferase, EC 2.6.1.52
   L-glutamate + 2-Oxo-3-hydroxy-4-phosphobutanoate ⇌ 2-Oxoglutarate + O-Phospho-4-hydroxy-L-threonine  (cytosol)
   Genes: 1068619.3.4279.peg

4. 4-Hydroxy-L-threonine synthase, EC 4.2.3.1
   H2O + O-Phospho-4-hydroxy-L-threonine → 4-Hydroxy-L-threonine + phosphate  (cytosol)
   Genes: WP_000781063.1 or EUMG_RS09325

5. NAD-dependent threonine 4-phosphate dehydrogenase, EC 1.1.1.262
   NAD+ + O-Phospho-4-hydroxy-L-threonine ⇌ 2-Amino-3-oxo-4-phosphonooxybutyrate + H+ + NADH  (cytosol)
   Genes: 1068619.3.3356_6.peg

6. 4-hydroxythreonine-4-phosphate dehydrogenase, EC 1.1.1.262
   2-Amino-3-oxo-4-phosphonooxybutyrate + H+ → 3-Amino-2-oxopropyl phosphate + CO2  (cytosol)
   Genes: EUMG_RS09105 or WP_000241233.1

7. pyridoxine 5-phosphate synthase, EC 2.6.99.2
   3-Amino-2-oxopropyl phosphate + 1-deoxy-D-xylulose 5-phosphate → 2 H2O + H+ + Pyridoxine 5-phosphate + phosphate  (cytosol)
   Genes: 1068619.3.1181.peg

8. Pyridoxine 5-Phosphate Oxidase, EC 1.4.3.5
   O2 + Pyridoxine 5-phosphate → Hydrogen peroxide + Pyridoxal 5-phosphate  (cytosol)
   Genes: 1068619.3.91.peg

9. Pyridoxal 5-Phosphate Phosphatase, EC 3.1.3.74
   H2O + Pyridoxal 5-phosphate → phosphate + Pyridoxal  (cytosol)
   Genes: 1068619.3.4073_16.peg

10. Pyridoxal Kinase, EC 2.7.1.35
   ATP + Pyridoxal → ADP + H+ + Pyridoxal 5-phosphate  (cytosol)
   Genes: 1068619.3.1032_11.peg or 1068619.3.89_11.peg

11. pyridoxine 5-phosphate oxidase (anaerboic, EC 1.4.3.5
   NAD+ + Pyridoxine 5-phosphate → H+ + NADH + Pyridoxal 5-phosphate  (cytosol)

12. 4-(phosphonooxy)threonine:NAD oxidoreductase
   NAD+ + O-Phospho-4-hydroxy-L-threonine ⇌ 3-Amino-2-oxopropyl phosphate + CO2 + NADH  (cytosol)
   Genes: WP_000241233.1 or EUMG_RS09105

13. Pyridoxamine Kinase, EC 2.7.1.35
   ATP + Pyridoxamine → ADP + H+ + Pyridoxamine 5-phosphate  (cytosol)
   Genes: (EUMG_RS24550 or WP_000789751.1 or EUMG_RS20040) or (EUMG_RS09330 or WP_000241660.1)

14. Pyridoxamine 5-Phosphate Oxidase, EC 1.4.3.5
   H2O + O2 + Pyridoxamine 5-phosphate → Hydrogen peroxide + Ammonium + Pyridoxal 5-phosphate  (cytosol)
   Genes: EUMG_RS24540

15. Pyridoxine Kinase, EC 2.7.1.35
   ATP + Pyridoxine → ADP + H+ + Pyridoxine 5-phosphate  (cytosol)
   Genes: (EUMG_RS20040 or WP_000789751.1 or EUMG_RS24550) or (EUMG_RS09330 or WP_000241660.1)